Lactobacillus pentosus DSM 20314 (Tjmoutinho/Lactobacillus): Valine, leucine and isoleucine degradation
Organism: Lactiplantibacillus pentosus DSM 20314
6 reactions and 1 gene.
The model file names no subsystems; reactions are grouped by the subsystem or pathway that their identifiers have in BiGG, VMH, KEGG or MetaCyc, so a group may be only a fragment of its pathway.

1. L-Isoleucine:2-oxoglutarate aminotransferase, EC 2.6.1.42
   2-Oxoglutarate + L-Isoleucine ⇌ L-Glutamate + 3MOP  (cytosol)
   Genes: 1423791_._3_._peg_._3419

2. L-Valine:2-oxoglutarate aminotransferase, EC 2.6.1.42, 2.6.1.6
   2-Oxoglutarate + L-Valine ⇌ L-Glutamate + 3-Methyl-2-oxobutanoate  (cytosol)
   Genes: 1423791_._3_._peg_._3419

3. L-Leucine:2-oxoglutarate aminotransferase, EC 2.6.1.42, 2.6.1.6, 2.6.1.67
   2-Oxoglutarate + L-Leucine ⇌ L-Glutamate + 4MOP  (cytosol)
   Genes: 1423791_._3_._peg_._3419

4. acetyl-CoA:propanoyl-CoA 2-C-acetyltransferase, EC 2.3.1.16, 2.3.1.9
   Acetyl-CoA + Propionyl-CoA → CoA + 2-Methylacetoacetyl-CoA  (cytosol)

5. (2S,3S)-3-hydroxy-2-methylbutanoyl-CoA:NAD+ oxidoreductase, EC 1.1.1.178, 1.1.1.35
   NADH + H+ + 2-Methylacetoacetyl-CoA → NAD + 2-methyl-3-hydroxy-butyryl-CoA  (cytosol)

6. (2S,3S)-3-Hydroxy-2-methylbutanoyl-CoA hydro-liase, EC 4.2.1.17
   2-methyl-3-hydroxy-butyryl-CoA → H2O + Tiglyl-CoA  (cytosol)